One subsystem of Nitrobacter_winogradskyi_Nb-255_SEED_model (yw595/SEED), a genome-scale metabolic model of Nitrobacter winogradskyi: 3 reactions and 5 genes.

1. acetyl-CoA:enzyme N6-(dihydrolipoyl)lysine S-acetyltransferase, EC 2.3.1.12
   Acetyl-CoA + Dihydrolipoamide <-> CoA + S-Acetyldihydrolipoamide  (cytosol)
   Genes: peg.1728

2. 2-(alpha-Hydroxyethyl)thiamine diphosphate:lipoamide, EC 1.2.4.1
   Lipoamide + 2-Hydroxyethyl-ThPP <-> TPP + S-Acetyldihydrolipoamide  (cytosol)
   Genes: peg.1729 and peg.1730

3. pyruvate:thiamin diphosphate acetaldehydetransferase, EC 1.2.4.1
   Pyruvate + TPP + H+ -> CO2 + 2-Hydroxyethyl-ThPP  (cytosol)
   Genes: (peg.1729 and peg.1730) or (peg.2600 and peg.2601)

Genes: peg.1729, peg.1730, peg.2600, peg.2601, peg.1728

Subsystem: Pyruvate metabolism II: acetyl-CoA, acetogenesis from pyruvate